One subsystem of EMBL GEMs Anaerobiospirillum succiniciproducens DSM 6400, a genome-scale metabolic model of Anaerobiospirillum succiniciproducens DSM 6400: 3 reactions and 3 genes.
The model file names no subsystems; reactions are grouped by the subsystem or pathway that their identifiers have in BiGG, VMH, KEGG or MetaCyc, so a group may be only a fragment of its pathway.

1. Malic enzyme (NAD), EC 1.1.1.39
   L-Malate + NAD+ -> CO2 + NADH + Pyruvate  (cytosol)
   Genes: H524_RS0109770 [WP_027940089_1]

2. Inorganic diphosphatase, EC 3.6.1.1
   H2O + Diphosphate -> H+ + 2 Phosphate  (cytosol)
   Genes: H524_RS0101430 [WP_027938949_1]

3. Phosphoenolpyruvate carboxykinase, EC 4.1.1.49
   ATP + Oxaloacetate -> ADP + CO2 + Phosphoenolpyruvate  (cytosol)
   Genes: WP_027939345.1

Subsystem: Anaplerotic Reactions